Butanoate metabolism in Faecalibacterium prausnitzii M21 2
Subsystem of AGORA2 Faecalibacterium prausnitzii M21 2, a genome-scale metabolic model of Faecalibacterium prausnitzii M21 2, version 2.01. It holds 6 reactions and 3 genes.

- crotonoyl-CoA(4-) + H+ + NADH → Butanoyl-CoA + NAD+ in the cytosol. acyl-CoA dehydrogenase (butanoyl-CoA), encoded by g.1374.peg.1254 or g.1374.peg.2128.
- Acetate + Butanoyl-CoA → Acetyl-CoA + Butyrate in the cytosol. Butyryl-CoA:acetate CoA-transferase (EC 2.8.3.8), no gene assigned.
- crotonoyl-CoA(4-) + Oxidized ferredoxin + 2 H+ + 2 NADH ⇌ Butanoyl-CoA + Reduced ferredoxin + 2 NAD+ in the cytosol. Conversion of crotonoyl-CoA to butyryl-CoA by Bcd-Etf complex, no gene assigned.
- Reduced ferredoxin [cytosol] + NAD+ [cytosol] ⇌ Oxidized ferredoxin [cytosol] + H+ [extracellular space] + NADH [cytosol]. Ferredoxin:NAD oxidoreductase, generating a proton motive force (EC 1.18.1.3), no gene assigned.
- Acetoacetyl-CoA + H+ + NADPH → (S)-3-hydroxybutanoyl-CoA(4-) + NADP+ in the cytosol. acetoacetyl-CoA reductase reversible, encoded by g.1374.peg.1292 or g.1374.peg.1292.
- (S)-3-hydroxybutanoyl-CoA(4-) ⇌ (R)-3-hydroxybutanoyl-CoA(4-) in the cytosol. (S)-3-Hydroxybutanoyl-coa[c] 3-epimerase (EC 5.1.2.3), no gene assigned.

Genes: g.1374.peg.1254, g.1374.peg.2128, g.1374.peg.1292